Amino sugar and nucleotide sugar metabolism in Finegoldia magna ATCC 29328
Subsystem of 334413.6 (emmamglass/PATHGENN), a genome-scale metabolic model of Finegoldia magna ATCC 29328. It holds 16 reactions and 14 genes.
The model file names no subsystems; reactions are grouped by the subsystem or pathway that their identifiers have in BiGG, VMH, KEGG or MetaCyc, so a group may be only a fragment of its pathway.
Identifiers like fma:FMG_1223 are KEGG genes, often of other species, which seem to stand in for this genome's matching genes.

reaction | equation | compartment | EC | gene rule | PMID
Phosphoglucosamine Mutase | D-Glucosamine phosphate <-> D-Glucosamine1-phosphate | cytosol | 5.4.2.10 | fma:FMG_1223 | -
Glucosamine-1-Phosphate N-Acetyltransferase | Acetyl-CoA + D-Glucosamine1-phosphate -> CoA + H+ + N-Acetyl-D-glucosamine1-phosphate | cytosol | 2.3.1.157 | fma:FMG_0479 | -
Udp-N-Acetylglucosamine Diphosphorylase | N-Acetyl-D-glucosamine1-phosphate + UTP <-> UDP-N-acetylglucosamine + PPi | cytosol | 2.7.7.23 | fma:FMG_0479 | -
Udp-N-Acetylglucosamine Hydro-Lyase (Inverting; Udp-2-Acetamido-2,6-Dideoxy-Beta-L-Arabino-Hexos-4-Ulose-Forming) | UDP-N-acetylglucosamine -> UDP-2-acetamido-2,6-dideoxy-beta-L-arabino-4-hexulose + H2O | cytosol | 4.2.1.115 | mib:UY43_C0001G0711 | -
Phosphoenolpyruvate:Udp-N-Acetyl-D-Glucosamine 1-Carboxyvinyl-Transferase | UDP-N-acetylglucosamine + Phosphoenolpyruvate -> UDP-N-acetylglucosamine enolpyruvate + Phosphate | cytosol | 2.5.1.7 | fma:FMG_1500 | -
UDP-N-acetylmuramate:NADP+ oxidoreductase | NADP + UDP-MurNAc <-> NADPH + H+ + UDP-N-acetylglucosamine enolpyruvate | cytosol | 1.1.1.158, 1.3.1.98 | fma:FMG_1086 | -
UDP-N-acetylmuramate:NADP+ oxidoreductase | UDP-MurNAc + NAD <-> NADH + H+ + UDP-N-acetylglucosamine enolpyruvate | cytosol | 1.1.1.158, 1.3.1.98 | fma:FMG_1086 | -
UDP-N-acetyl-D-glucosamine 2-epimerase | UDP-N-acetylglucosamine <-> UDP-N-acetyl-D-mannosamine | cytosol | 5.1.3.14 | fma:FMG_0129 or fma:FMG_0502 | -
UDP-N-acetyl-D-mannosamine:NAD+ 1-oxidoreductase | UDP-N-acetyl-D-mannosamine + H2O + 2 NAD <-> UDP-N-acetyl-D-mannosaminouronate + 2 NADH + 3 H+ | cytosol | 1.1.1.-, 1.1.1.336 | fma:FMG_0128 | -
UDP-N-acetyl-D-glucosamine:NAD+ 6-oxidoreductase | H2O + 2 NAD + UDP-N-acetylglucosamine <-> UDP-N-acetyl-D-glucosaminouronate + 2 NADH + 3 H+ | cytosol | 1.1.1.136 | fma:FMG_0584 | -
[1,4-(N-Acetyl-beta-D-glucosaminyl)]n glycanohydrolase | H2O <-> N-Acetyl-D-glucosaminide | cytosol | 3.2.1.14 | roc:HF520_08005 | -
[1,4-(N-Acetyl-beta-D-glucosaminyl)]n glycanohydrolase | H2O -> N-Acetyl-beta-D-glucosamine | cytosol | 3.2.1.14 | roc:HF520_08005 | -
chitobiose N-acetylglucosaminohydrolase | Chitobiose + H2O <-> 2 N-Acetyl-beta-D-glucosamine | cytosol | 3.2.1.52 | phx:KGNDJEFE_02203 or abra:BN85314460 | -
CDP-4-dehydro-3,6-dideoxy-D-glucose:NAD+ 3-oxydoreductase | CDP-4-dehydro-3,6-dideoxy-D-glucose + H2O + NAD <-> CDP-4-dehydro-6-deoxy-D-glucose + NADH + H+ | cytosol | 1.17.1.1 | phn:PAEH1_04260 | -
CDP-4-dehydro-3,6-dideoxy-D-glucose:NADP+ 3-oxydoreductase | H2O + NADP + CDP-4-dehydro-3,6-dideoxy-D-glucose <-> NADPH + H+ + CDP-4-dehydro-6-deoxy-D-glucose | cytosol | 1.17.1.1 | phn:PAEH1_04260 | -
rxn07474 | UDP-L-Ara4O + L-Glutamate <-> UDP-L-Ara4N + 2-Oxoglutarate | cytosol | 2.6.1.87, 2.6.1.92 | pmai:CF386_11320 | -

Genes: fma:FMG_1223, roc:HF520_08005, phn:PAEH1_04260, fma:FMG_0479, pmai:CF386_11320, fma:FMG_0128, phx:KGNDJEFE_02203, abra:BN85314460, mib:UY43_C0001G0711, fma:FMG_1500, fma:FMG_1086, fma:FMG_0129, fma:FMG_0502, fma:FMG_0584